Glycerolipid metabolism in Pseudomonas putida OUS82
Subsystem of Pseudomonas_putida_OUS82_RAST_fbamodel_SEED_model (opencobra/COBRA.papers), a genome-scale metabolic model of Pseudomonas putida OUS82. It holds 3 reactions and 19 genes.
The model file names no subsystems; reactions are grouped by the subsystem or pathway that their identifiers have in BiGG, VMH, KEGG or MetaCyc, so a group may be only a fragment of its pathway.

1. ATP:glycerol 3-phosphotransferase, EC 2.7.1.30
   ATP + Glycerol -> ADP + H+ + Glycerol-3-phosphate  (cytosol_0)
   Genes: Pseudomonas_putida_OUS82.RAST.CDS.981

2. Glycerol:NAD+ oxidoreductase, EC 1.1.1.-, 1.1.1.1, 1.1.1.21
   NAD + Glycerol <-> NADH + H+ + D-Glyceraldehyde  (cytosol_0)
   Genes: Pseudomonas_putida_OUS82.RAST.CDS.540 or Pseudomonas_putida_OUS82.RAST.CDS.889 or Pseudomonas_putida_OUS82.RAST.CDS.3326 or Pseudomonas_putida_OUS82.RAST.CDS.5225 or Pseudomonas_putida_OUS82.RAST.CDS.4011 or Pseudomonas_putida_OUS82.RAST.CDS.4045

3. D-Glyceraldehyde:NAD+ oxidoreductase, EC 1.2.1.3
   H2O + NAD + D-Glyceraldehyde -> NADH + 2 H+ + Glycerate  (cytosol_0)
   Genes: Pseudomonas_putida_OUS82.RAST.CDS.1945 or Pseudomonas_putida_OUS82.RAST.CDS.4013 or Pseudomonas_putida_OUS82.RAST.CDS.4835 or Pseudomonas_putida_OUS82.RAST.CDS.5234 or Pseudomonas_putida_OUS82.RAST.CDS.4488 or Pseudomonas_putida_OUS82.RAST.CDS.3056 or Pseudomonas_putida_OUS82.RAST.CDS.3992 or Pseudomonas_putida_OUS82.RAST.CDS.1892 or Pseudomonas_putida_OUS82.RAST.CDS.792 or Pseudomonas_putida_OUS82.RAST.CDS.2313 or Pseudomonas_putida_OUS82.RAST.CDS.1711 or Pseudomonas_putida_OUS82.RAST.CDS.2928